# Cardiolipin Biosynthesis CL(15:1(9Z)/16:1(11Z)/16:1(9Z)/23:1(11Z)) (SMP0011490, PW012348)

Organism: Saccharomyces cerevisiae
Category: Metabolic

## Summary
The biosynthesis of cardiolipin (CL) begins in the endoplasmic reticulum. Glycerone phosphate interacts with an NADPH resulting in the release of NADP and glycerol 3-phosphate. Glycerol 3-phosphate reacts with glycerol-3-phosphate O-acyltransferase resulting in the release of 1-acyl-sn-glycerol 3-phosphate (lysophosphatidic acid or LysoPA). The resulting compound reacts with an acyl-CoA via lysophosphatidate acyltransferase, resulting in the release of a phosphatidic acid (PA or 1,2-diacyl-sn-glycerol 3-phosphate). Phosphatidic acid is transported to the mitochondrial outer membrane. Once in, it gets transported into the mitochondrial inner membrane. The phosphatidic acid reacts with cytidine triphosphate through a phosphatidate cytidyltransferase resulting in the release of a CDP-diacylglycerol (CDP-DG). The resulting compound reacts with a glycerol 3-phosphate through a CDP-diacylglycerol-glycerol-3-phosphate 3-phosphatidyltransferase resulting in the release of cytidine monophosphate and phosphatidylglycerophosphate (PGP). PGP reacts with phosphatidylglycerophosphatase GEP4 resulting in the release of phosphatidylglycerol (PG). PG reacts with a CDP-DG through a cardiolipin synthase resulting in the release of CL and cytidine monophosphate. Cardiolipin remodelling begins with the removal of an acyl chain to form 1-monolysocardiolipin (1-MLCL) via the lipase Cld1p. This is followed by the enzyme Taz1p transferring an acyl chain from a phospholipid (e.g. phosphatidylcholine) to reform cardiolipin.

## Proteins
Glycerol-3-phosphate O-acyltransferase 2 (GPT2, P36148); Glycerol-3-phosphate O-acyltransferase 1 (SCT1, P32784); acyl-CoA:lyso-phospholipid acyltransferase (ALE1, Q08548); Probable 1-acyl-sn-glycerol-3-phosphate acyltransferase (SLC1, P33333); Lipase 4 (TGL4, P36165); Lysophosphatidic acid:oleoyl-CoA acyltransferase 1 (LOA1, Q06508); Lipase 5 (TGL5, Q12043); CDP-diacylglycerol--glycerol-3-phosphate 3-phosphatidyltransferase (PGS1, P25578); Phosphatidate cytidylyltransferase, mitochondrial (TAM41, P53230); Phosphatidylglycerophosphatase GEP4, mitochondrial (GEP4, P38812); Protein UPS1, mitochondrial (UPS1, Q05776); Mitochondrial distribution and morphology protein 34 (MDM34, P53083); Phosphatidate cytidylyltransferase (CDS1, P38221); Mitochondrial distribution and morphology protein 35 (MDM35, O60200); Maintenance of mitochondrial morphology protein 1 (MMM1, P41800); Mitochondrial distribution and morphology protein 10 (MDM10, P18409); Mitochondrial distribution and morphology protein 12 (MDM12, Q92328); Cardiolipin synthase (CMP-forming) (CRD1, Q07560); lipase Cldp1 (CENPK1137D_3078, N1P9W4); transacylase Taz1p (CENPK1137D_1833, N1NWI7)

## Metabolites
(2E)-Hexadecenoyl-CoA; 1-MLCL(0:0/16:0/16:0/16:0); 1-palmitoylglycerol 3-phosphate; 2-MLCL(16:0/16:0/16:0/0:0); CDP-DG(15:1(9Z)/16:1(11Z)); CDP-DG(16:1(9Z)/23:1(11Z)); CL(15:1(9Z)/16:1(11Z)/16:1(9Z)/23:1(11Z)); Coenzyme A; Cytidine monophosphate; Cytidine triphosphate; Glycerol 3-phosphate; Glycerone phosphate; Hydrogen Ion; NADP; NADPH; PA(15:1(9Z)/16:1(11Z)); PG(15:1(9Z)/16:1(11Z)); PGP(15:1(9Z)/16:1(11Z)); Palmityl-CoA; Phosphate; Pyrophosphate; Water

## Reactions
1. Hydrogen Ion + Glycerone phosphate + NADPH => NADP + Glycerol 3-phosphate
2. (2E)-Hexadecenoyl-CoA + Glycerol 3-phosphate => Coenzyme A + 1-palmitoylglycerol 3-phosphate; enzyme: Glycerol-3-phosphate O-acyltransferase (GPT2, SCT1)
3. Palmityl-CoA + 1-palmitoylglycerol 3-phosphate => Coenzyme A + PA(15:1(9Z)/16:1(11Z)); enzyme: oleoyl-CoA: lysophosphatidate acyltransferase (LOA1, ALE1, TGL4, SLC1, TGL5)
4. Transport: PA(15:1(9Z)/16:1(11Z)) [Mitochondrial Outer Membrane] => PA(15:1(9Z)/16:1(11Z)) [Inner Membrane]; transporter: Ups1/Mdm35p heterodimer (UPS1, MDM35)
5. Transport: PA(15:1(9Z)/16:1(11Z)) [Endoplasmic Reticulum] => PA(15:1(9Z)/16:1(11Z)) [Mitochondrial Outer Membrane]; transporter: ERMES COMPLEX (MMM1, MDM12, MDM10, MDM34)
6. PA(15:1(9Z)/16:1(11Z)) + Cytidine triphosphate + Hydrogen Ion => Pyrophosphate + CDP-DG(15:1(9Z)/16:1(11Z)); enzyme: Phosphatidate cytidylyltransferase (CDS1, TAM41); EC 2.7.7.41
7. Glycerol 3-phosphate + CDP-DG(15:1(9Z)/16:1(11Z)) => Cytidine monophosphate + PGP(15:1(9Z)/16:1(11Z)) + Hydrogen Ion; enzyme: CDP-diacylglycerol--glycerol-3-phosphate 3-phosphatidyltransferase (PGS1); EC 2.7.8.5
8. PGP(15:1(9Z)/16:1(11Z)) + Water => PG(15:1(9Z)/16:1(11Z)) + Phosphate; enzyme: Phosphatidylglycerophosphatase GEP4, mitochondrial (GEP4); EC 3.1.3.27
9. PG(15:1(9Z)/16:1(11Z)) + CDP-DG(16:1(9Z)/23:1(11Z)) => Cytidine monophosphate + CL(15:1(9Z)/16:1(11Z)/16:1(9Z)/23:1(11Z)) + Hydrogen Ion; enzyme: Cardiolipin synthase (CMP-forming) (CRD1); EC 2.7.8.41
10. CL(15:1(9Z)/16:1(11Z)/16:1(9Z)/23:1(11Z)) => CL(15:1(9Z)/16:1(11Z)/16:1(9Z)/23:1(11Z)) (the change is not specified)
11. CL(15:1(9Z)/16:1(11Z)/16:1(9Z)/23:1(11Z)) => 1-MLCL(0:0/16:0/16:0/16:0); enzyme: lipase Cldp1 (CENPK1137D_3078)
12. 1-MLCL(0:0/16:0/16:0/16:0) => 2-MLCL(16:0/16:0/16:0/0:0)
13. 2-MLCL(16:0/16:0/16:0/0:0) => 2-MLCL(16:0/16:0/16:0/0:0) (the change is not specified)
14. 2-MLCL(16:0/16:0/16:0/0:0) => CL(15:1(9Z)/16:1(11Z)/16:1(9Z)/23:1(11Z)); enzyme: transacylase Taz1p (CENPK1137D_1833)